# Cardiolipin Biosynthesis CL(15:0/15:1(11Z)/16:1(11Z)/16:1(9Z)) (SMP0010672, PW011530)

Organism: Saccharomyces cerevisiae
Category: Metabolic

## Description
The biosynthesis of cardiolipin (CL) begins in the endoplasmic reticulum. Glycerone phosphate interacts with an NADPH resulting in the release of NADP and glycerol 3-phosphate. Glycerol 3-phosphate reacts with glycerol-3-phosphate O-acyltransferase resulting in the release of 1-acyl-sn-glycerol 3-phosphate (lysophosphatidic acid or LysoPA). The resulting compound reacts with an acyl-CoA via lysophosphatidate acyltransferase, resulting in the release of a phosphatidic acid (PA or 1,2-diacyl-sn-glycerol 3-phosphate). Phosphatidic acid is transported to the mitochondrial outer membrane. Once in, it gets transported into the mitochondrial inner membrane. The phosphatidic acid reacts with cytidine triphosphate through a phosphatidate cytidyltransferase resulting in the release of a CDP-diacylglycerol (CDP-DG). The resulting compound reacts with a glycerol 3-phosphate through a CDP-diacylglycerol-glycerol-3-phosphate 3-phosphatidyltransferase resulting in the release of cytidine monophosphate and phosphatidylglycerophosphate (PGP). PGP reacts with phosphatidylglycerophosphatase GEP4 resulting in the release of phosphatidylglycerol (PG). PG reacts with a CDP-DG through a cardiolipin synthase resulting in the release of CL and cytidine monophosphate. Cardiolipin remodelling begins with the removal of an acyl chain to form 1-monolysocardiolipin (1-MLCL) via the lipase Cld1p. This is followed by the enzyme Taz1p transferring an acyl chain from a phospholipid (e.g. phosphatidylcholine) to reform cardiolipin.

## Steps
1. Hydrogen Ion + Glycerone phosphate + NADPH => NADP + Glycerol 3-phosphate
2. (2E)-Hexadecenoyl-CoA + Glycerol 3-phosphate => Coenzyme A + 1-palmitoylglycerol 3-phosphate; catalyst: Glycerol-3-phosphate O-acyltransferase (GPT2, SCT1)
3. Palmityl-CoA + 1-palmitoylglycerol 3-phosphate => Coenzyme A + PA(15:0/15:1(11Z)); catalyst: oleoyl-CoA: lysophosphatidate acyltransferase (LOA1, ALE1, TGL4, SLC1, TGL5)
4. Transport: PA(15:0/15:1(11Z)) [Mitochondrial Outer Membrane] => PA(15:0/15:1(11Z)) [Inner Membrane]; transporter: Ups1/Mdm35p heterodimer (UPS1, MDM35)
5. Transport: PA(15:0/15:1(11Z)) [Endoplasmic Reticulum] => PA(15:0/15:1(11Z)) [Mitochondrial Outer Membrane]; transporter: ERMES COMPLEX (MMM1, MDM12, MDM10, MDM34)
6. PA(15:0/15:1(11Z)) + Cytidine triphosphate + Hydrogen Ion => CDP-DG(15:0/15:1(11Z)) + Pyrophosphate; catalyst: Phosphatidate cytidylyltransferase (CDS1, TAM41); EC 2.7.7.41
7. CDP-DG(15:0/15:1(11Z)) + Glycerol 3-phosphate => Cytidine monophosphate + Hydrogen Ion + PGP(15:0/15:1(11Z)); catalyst: CDP-diacylglycerol--glycerol-3-phosphate 3-phosphatidyltransferase (PGS1); EC 2.7.8.5
8. Water + PGP(15:0/15:1(11Z)) => PG(15:0/15:1(11Z)) + Phosphate; catalyst: Phosphatidylglycerophosphatase GEP4, mitochondrial (GEP4); EC 3.1.3.27
9. PG(15:0/15:1(11Z)) + CDP-DG(16:1(11Z)/16:1(9Z)) => Cytidine monophosphate + CL(15:0/15:1(11Z)/16:1(11Z)/16:1(9Z)) + Hydrogen Ion; catalyst: Cardiolipin synthase (CMP-forming) (CRD1); EC 2.7.8.41
10. CL(15:0/15:1(11Z)/16:1(11Z)/16:1(9Z)) => CL(15:0/15:1(11Z)/16:1(11Z)/16:1(9Z)) (the change is not specified)
11. CL(15:0/15:1(11Z)/16:1(11Z)/16:1(9Z)) => 1-MLCL(0:0/16:0/16:0/16:0); catalyst: lipase Cldp1 (CENPK1137D_3078)
12. 1-MLCL(0:0/16:0/16:0/16:0) => 2-MLCL(16:0/16:0/16:0/0:0)
13. 2-MLCL(16:0/16:0/16:0/0:0) => 2-MLCL(16:0/16:0/16:0/0:0) (the change is not specified)
14. 2-MLCL(16:0/16:0/16:0/0:0) => CL(15:0/15:1(11Z)/16:1(11Z)/16:1(9Z)); catalyst: transacylase Taz1p (CENPK1137D_1833)

## Proteins
Glycerol-3-phosphate O-acyltransferase 2 (GPT2, P36148); Glycerol-3-phosphate O-acyltransferase 1 (SCT1, P32784); acyl-CoA:lyso-phospholipid acyltransferase (ALE1, Q08548); Probable 1-acyl-sn-glycerol-3-phosphate acyltransferase (SLC1, P33333); Lipase 4 (TGL4, P36165); Lysophosphatidic acid:oleoyl-CoA acyltransferase 1 (LOA1, Q06508); Lipase 5 (TGL5, Q12043); CDP-diacylglycerol--glycerol-3-phosphate 3-phosphatidyltransferase (PGS1, P25578); Phosphatidate cytidylyltransferase, mitochondrial (TAM41, P53230); Phosphatidylglycerophosphatase GEP4, mitochondrial (GEP4, P38812); Protein UPS1, mitochondrial (UPS1, Q05776); Mitochondrial distribution and morphology protein 34 (MDM34, P53083); Phosphatidate cytidylyltransferase (CDS1, P38221); Mitochondrial distribution and morphology protein 35 (MDM35, O60200); Maintenance of mitochondrial morphology protein 1 (MMM1, P41800); Mitochondrial distribution and morphology protein 10 (MDM10, P18409); Mitochondrial distribution and morphology protein 12 (MDM12, Q92328); Cardiolipin synthase (CMP-forming) (CRD1, Q07560); lipase Cldp1 (CENPK1137D_3078, N1P9W4); transacylase Taz1p (CENPK1137D_1833, N1NWI7)

## Metabolites
(2E)-Hexadecenoyl-CoA; 1-MLCL(0:0/16:0/16:0/16:0); 1-palmitoylglycerol 3-phosphate; 2-MLCL(16:0/16:0/16:0/0:0); CDP-DG(15:0/15:1(11Z)); CDP-DG(16:1(11Z)/16:1(9Z)); CL(15:0/15:1(11Z)/16:1(11Z)/16:1(9Z)); Coenzyme A; Cytidine monophosphate; Cytidine triphosphate; Glycerol 3-phosphate; Glycerone phosphate; Hydrogen Ion; NADP; NADPH; PA(15:0/15:1(11Z)); PG(15:0/15:1(11Z)); PGP(15:0/15:1(11Z)); Palmityl-CoA; Phosphate; Pyrophosphate; Water